One subsystem of Path2Models BMID000000140603, a genome-scale metabolic model of Synechococcus sp. (strain WH7803): 1 reaction and 1 gene.
The model assigns no subsystems; reactions are grouped by the KEGG pathway of their KEGG reaction, so a group may be only a fragment of its pathway. Arrows are two-way because the pipeline did not curate directions.

1. delta2-isopentenyl-diphosphate:tRNA isopentenyltransferase, EC 2.5.1.75, 2.5.1.8
   Dimethylallyl diphosphate + polynucleotide ⇌ diphosphate(3-) + tRNA containing 6-isopentenyladenosine  (intracellular)
   Genes: SynWH7803_0146

Subsystem: Zeatin biosynthesis